model (segrelab/GEM-mit1002): Glyoxylate and dicarboxylate metabolism
Organism: an organism or community that the file does not name
16 reactions and 28 genes.
The model file names no subsystems; reactions are grouped by the subsystem or pathway that their identifiers have in BiGG, VMH, KEGG or MetaCyc, so a group may be only a fragment of its pathway.

- NAD + Glycerate <-> NADH + H+ + Tartronate semialdehyde in the cytosol. (R)-Glycerate:NAD+ oxidoreductase (EC 1.1.1.60), encoded by adhP [WP_049587342.1] or eutG [WP_049586860.1].
- Hydroxypyruvate <-> Tartronate semialdehyde in the cytosol. hydroxypyruvate aldose-ketose-isomerase (EC 5.3.1.22), encoded by iolO [WP_049588908.1].
- NADP + Glycerate <-> NADPH + H+ + Tartronate semialdehyde in the cytosol. (R)-Glycerate:NADP+ oxidoreductase (EC 1.1.1.60), encoded by adhP [WP_049587342.1] or adh [WP_080986362.1] or ahr [WP_049588854.1].
- Isocitrate -> Succinate + Glyoxalate in the cytosol. isocitrate glyoxylate-lyase (succinate-forming) (EC 4.1.3.1), encoded by aceA [WP_049587992.1].
- H2O + NAD + Glyoxalate <-> NADH + 2 H+ + Oxalate in the cytosol. aldehyde dehydrogenase (glyoxylate, NAD), encoded by betB [WP_014950281.1] or G_WP_049588355.1 [WP_049588355.1].
- 4-Hydroxy-2-oxoglutarate <-> Pyruvate + Glyoxalate in the cytosol. 4-hydroxy-2-oxoglutarate glyoxylate-lyase (pyruvate-forming) (EC 4.1.3.16, 4.1.3.42), encoded by algpul_eda [WP_014949849.1] or eda [WP_014979614.1] or pahERO [WP_014949660.1].
- NADP + Glycolate <-> NADPH + Glyoxalate + H+ in the cytosol. Glycolate:NADP+ oxidoreductase (EC 1.1.1.79), encoded by adhP [WP_049587342.1] or adh [WP_080986362.1] or ahr [WP_049588854.1] or glyr [WP_039227754.1] or serA [WP_049586098.1] or G_WP_049588126.1 [WP_049588126.1].
- NAD + Glycolate <-> NADH + Glyoxalate + H+ in the cytosol. Glycolate:NAD+ oxidoreductase (EC 1.1.1.26), encoded by adhP [WP_049587342.1] or eutG [WP_049586860.1] or fldH [WP_049586233.1].
- 2 H2O + O2 -> 2 H2O2 in the cytosol. hydrogen-peroxide:hydrogen-peroxide oxidoreductase (EC 1.11.1.21, 1.11.1.6), encoded by cat [WP_049588336.1] or G_WP_039225577.1 [WP_039225577.1] or G_WP_152910875.1 [WP_152910875.1] or G_WP_049586869.1 [WP_049586869.1] or katG [WP_014977393.1].
- H2O + 10-Formyltetrahydrofolate -> Formate + H+ + Tetrahydrofolate in the cytosol. 10-Formyltetrahydrofolate amidohydrolase (EC 3.5.1.10), encoded by purU [WP_049588561.1] and G_WP_049588563.1 [WP_049588563.1].
- NAD + Formate -> NADH + CO2 in the cytosol. Formate:NAD+ oxidoreductase (EC 1.17.1.9, 1.2.1.2), encoded by G_WP_049589098.1 [WP_049589098.1].
- 2 L-Glutamate + Oxidizedferredoxin <-> 2-Oxoglutarate + L-Glutamine + 2 H+ + Reducedferredoxin in the cytosol. L-Glutamate:ferredoxin oxidoreductase (transaminating) (EC 1.4.7.1), encoded by G_WP_049588207.1 [WP_049588207.1].
- H2O + 2-Phosphoglycolate -> Phosphate + Glycolate in the cytosol. 2-Phosphoglycolate phosphohydrolase (EC 3.1.3.18), encoded by G_WP_049588870.1 [WP_049588870.1] or G_WP_049588741.1 [WP_049588741.1].
- O2 + Glycolate -> H2O2 + Glyoxalate in the cytosol. Glycolate:oxygen 2-oxidoreductase (EC 1.1.3.15), encoded by G_WP_039227034.1 [WP_039227034.1].
- H2O + NAD + Glycolaldehyde <-> NADH + 2 H+ + Glycolate in the cytosol. glycolaldehyde:NAD+ oxidoreductase (EC 1.2.1.21), encoded by betB [WP_014950281.1] or G_WP_049588355.1 [WP_049588355.1] or GAADDH [WP_049588591.1].
- Glycolaldehyde + NADH + H+ <-> 1,2-Ethanediol + NAD in the cytosol. 1,2-Ethanediol:NAD+ oxidoreductase (EC 1.1.1.77, 1.1.1.1), encoded by adhP [WP_049587342.1] or eutG [WP_049586860.1].

Genes: adhP, eutG, aceA, iolO, adh, ahr, betB, G_WP_049588355.1, cat, G_WP_039225577.1, G_WP_152910875.1, G_WP_049586869.1, katG, algpul_eda, eda, pahERO, purU, G_WP_049588563.1, G_WP_049588207.1, G_WP_049589098.1, G_WP_049588870.1, G_WP_049588741.1, G_WP_039227034.1, GAADDH, glyr, serA, G_WP_049588126.1, fldH